Path2Models BMID000000141231: Pantothenate and CoA biosynthesis
Organism: Bifidobacterium dentium (strain ATCC 27534 / DSM 20436 / JCM 1195 / Bd1)
22 reactions and 30 genes.
The model assigns no subsystems; reactions are grouped by the KEGG pathway of their KEGG reaction, so a group may be only a fragment of its pathway. Arrows are two-way because the pipeline did not curate directions.

- H(+) + 2 pyruvate ⇌ CO(2) + 2-acetyllactate in the intracellular. pyruvate:pyruvate acetaldehydetransferase (decarboxylating) (EC 2.2.1.6, 4.1.3.18), encoded by BDP_0318 or BDP_0319 or BDP_2270 or MetaCyc_GH09_307_MONOMER.
- H(+) + 2-acetyllactate + NADPH ⇌ NADP(+) + 2,3-dihydroxy-3-methylbutanoate in the intracellular. 2,3-Dihydroxy-3-methylbutanoate:NADP+ oxidoreductase (isomerizing) (EC 1.1.1.86), encoded by BDP_0118 or BDP_0119 or MetaCyc_GH09_109_MONOMER or MetaCyc_GH09_110_MONOMER.
- 2,3-dihydroxy-3-methylbutanoate ⇌ H2O + 3-methyl-2-oxobutanoate in the intracellular. 2,3-Dihydroxy-3-methylbutanoate hydro-lyase (EC 4.2.1.9), encoded by BDP_0744 or MetaCyc_GH09_736_MONOMER.
- 3-methyl-2-oxobutanoate + L-glutamate ⇌ L-valine zwitterion + 2-oxoglutarate in the intracellular. L-Valine:2-oxoglutarate aminotransferase (EC 2.6.1.42, 2.6.1.6), encoded by BDP_1073 or BDP_1143 or MetaCyc_GH09_1048_MONOMER.
- (6R)-5,10-methylenetetrahydrofolate + H2O + 3-methyl-2-oxobutanoate ⇌ (6S)-5,6,7,8-tetrahydrofolate + 2-dehydropantoate in the intracellular. 5,10-Methylenetetrahydrofolate:3-methyl-2-oxobutanoate hydroxymethyltransferase (EC 2.1.2.11), no gene assigned.
- H(+) + NADPH + 2-dehydropantoate ⇌ NADP(+) + (R)-pantoate in the intracellular. (R)-Pantoate:NADP+ 2-oxidoreductase (EC 1.1.1.169), encoded by BDP_0691 or MetaCyc_GH09_684_MONOMER.
- H(+) + uracil + NADPH ⇌ NADP(+) + 5,6-dihydrouracil in the intracellular. 5,6-Dihydrouracil:NADP+ oxidoreductase (EC 1.3.1.1, 1.3.1.2), encoded by MetaCyc_GH09_1054_MONOMER.
- H2O + 5,6-dihydrouracil ⇌ H(+) + N-carbamoyl-beta-alaninate in the intracellular. 5,6-Dihydrouracil amidohydrolase (EC 3.5.2.2), encoded by MetaCyc_GH09_1067_MONOMER.
- 2 H(+) + H2O + N-carbamoyl-beta-alaninate ⇌ CO(2) + beta-alanine zwitterion + NH4(+) in the intracellular. N-Carbamoyl-beta-alanine amidohydrolase (EC 3.5.1.6), no gene assigned.
- H(+) + L-aspartate(1-) ⇌ CO(2) + beta-alanine zwitterion in the intracellular. L-aspartate 1-carboxy-lyase (beta-alanine-forming) (EC 4.1.1.11, 4.1.1.15), encoded by BDP_1749.
- H(+) + diphosphate(3-) + AMP + (R)-pantothenate ⇌ beta-alanine zwitterion + ATP + (R)-pantoate in the intracellular. (R)-Pantoate:beta-alanine ligase (AMP-forming) (EC 6.3.2.1), encoded by MetaCyc_GH09_1139_MONOMER.
- H(+) + N-[(R)-4-phosphonatopantothenoyl]-L-cysteinate ⇌ CO(2) + D-pantetheine 4'-phosphate in the intracellular. N-[(R)-4'-Phosphopantothenoyl]-L-cysteine carboxy-lyase (EC 4.1.1.36), encoded by BDP_0662 or MetaCyc_GH09_652_MONOMER.
- H(+) + D-pantetheine 4'-phosphate + ADP ⇌ pantetheine + ATP in the intracellular. ATP:pantothenate 4'-phosphotransferase (EC 2.7.1.33, 2.7.1.34), encoded by BDP_0661.
- H(+) + ATP + D-pantetheine 4'-phosphate ⇌ diphosphate(3-) + 3'-dephospho-CoA(2-) in the intracellular. ATP:pantetheine-4'-phosphate adenylyltransferase (EC 2.7.7.3), encoded by BDP_0324 or MetaCyc_GH09_313_MONOMER.
- H(+) + CoA + ADP ⇌ ATP + 3'-dephospho-CoA(2-) in the intracellular. ATP:dephospho-CoA 3'-phosphotransferase (EC 2.7.1.24), encoded by BDP_0901 or MetaCyc_GH09_889_MONOMER.
- H2O + 3'-dephospho-CoA(2-) ⇌ 2 H(+) + AMP + D-pantetheine 4'-phosphate in the intracellular. Dephospho-CoA nucleotidohydrolase (EC 3.6.1.9), encoded by BDP_0324.
- H2O + holo-[acyl-carrier protein] ⇌ apo-[acyl-carrier protein] + D-pantetheine 4'-phosphate in the intracellular. [Acyl-carrier-protein] 4'-pantetheine-phosphohydrolase (EC 3.1.4.14), no gene assigned.
- CoA + apo-[acyl-carrier protein] ⇌ adenosine 3',5'-bisphosphate + holo-[acyl-carrier protein] in the intracellular. CoA:apo-[acyl-carrier-protein] pantetheinephosphotransferase (EC 2.7.8.-, 2.7.8.7), encoded by BDP_0363 or MetaCyc_GH09_352_MONOMER.
- H(+) + diphosphate(3-) + AMP + N-[(R)-4-phosphonatopantothenoyl]-L-cysteinate ⇌ ATP + (R)-4'-phosphopantothenate + L-cysteine zwitterion in the intracellular. (R)-4'-Phosphopantothenate:L-cysteine ligase (EC 6.3.2.5), encoded by BDP_0662.
- (R)-4'-phosphopantothenate + L-cysteine zwitterion + CTP(3-) ⇌ H(+) + diphosphate(3-) + CMP + N-[(R)-4-phosphonatopantothenoyl]-L-cysteinate in the intracellular. (R)-4'-Phosphopantothenate:L-cysteine ligase (EC 6.3.2.5), encoded by BDP_0662 or MetaCyc_GH09_652_MONOMER.
- H(+) + N-[(R)-4-phosphonatopantothenoyl]-L-cysteinate + ADP ⇌ ATP + N-[(R)-pantothenoyl]-L-cysteinate in the intracellular. ATP:pantothenate 4'-phosphotransferase (EC 2.7.1.33), encoded by BDP_0661.
- H(+) + (R)-4'-phosphopantothenate + ADP ⇌ ATP + (R)-pantothenate in the intracellular. ATP:pantothenate 4'-phosphotransferase (EC 2.7.1.33), encoded by BDP_0661 or MetaCyc_GH09_347_MONOMER or MetaCyc_GH09_651_MONOMER.